One subsystem of AGORA2 Staphylococcus aureus M0695, a genome-scale metabolic model of Staphylococcus aureus M0695, version 2.01: 10 reactions and 9 genes.

1. 5aizc decarboxylase, EC 4.1.1.21
   5-amino-1-(5-phospho-D-ribosyl)imidazole-4-carboxylate + H+ → 5-amino-1-(5-phospho-D-ribosyl)imidazole + CO2  (cytosol)
   Genes: (B461_RS12940 and B461_RS12935) or B461_RS12940 or B461_RS12935

2. adenosine hydrolase, EC 3.2.2.8
   Adenosine + H2O → Adenine + D-ribose  (cytosol)
   Genes: B461_RS05105

3. Purine-Nucleoside Phosphorylase (Deoxyadenosine), EC 2.4.2.1
   2-deoxyadenosine + phosphate ⇌ 2-Deoxy-D-ribose 1-phosphate + Adenine  (cytosol)
   Genes: B461_RS06440 or B461_RS04575

4. Purine-Nucleoside Phosphorylase (Deoxyguanosine), EC 2.4.2.1, 2.4.2.4
   Deoxyguanosine + phosphate ⇌ 2-Deoxy-D-ribose 1-phosphate + Guanine  (cytosol)
   Genes: B461_RS04575 or B461_RS06440

5. Purine-Nucleoside Phosphorylase (Deoxyinosine), EC 2.4.2.1, 2.4.2.4
   Deoxyinosine + phosphate ⇌ 2-Deoxy-D-ribose 1-phosphate + Hypoxanthine  (cytosol)
   Genes: B461_RS06440 or B461_RS04575

6. Purine-Nucleoside Phosphorylase (Inosine), EC 2.4.2.1, 2.4.2.15
   Inosine + phosphate ⇌ Hypoxanthine + alpha-D-Ribose 1-phosphate  (cytosol)
   Genes: B461_RS06440 or B461_RS04575

7. Purine-Nucleoside Phosphorylase (Guanosine), EC 2.4.2.1, 2.4.2.15
   Guanosine + phosphate ⇌ Guanine + alpha-D-Ribose 1-phosphate  (cytosol)
   Genes: B461_RS06440 or B461_RS04575

8. 5-Nucleotidase (IMP), EC 3.1.3.5, 3.1.3.99
   H2O + IMP → Inosine + phosphate  (cytosol)
   Genes: B461_RS09355

9. xanthine phosphoribosyltransferase, EC 2.4.2.22, 2.4.2.8
   5-Phospho-alpha-D-ribose 1-diphosphate + Xanthine → Diphosphate + Xanthosine 5-phosphate  (cytosol)
   Genes: 1213725.3.374.peg

10. Xanthine phosphoribosyltransferase, reversible, EC 2.4.2.22, 2.4.2.8
   Diphosphate + Xanthosine 5-phosphate ⇌ 5-Phospho-alpha-D-ribose 1-diphosphate + Xanthine  (cytosol)
   Genes: B461_RS10460 or B461_RS09960

Subsystem: Purine catabolism